Biosynthesis of cofactors - Bibersteinia trehalosi USDA-ARS-USMARC-188
KEGG pathway btre01240
Organism: Bibersteinia trehalosi USDA-ARS-USMARC-188 (Prokaryotes > Bacteria > other Gammaproteobacteria > Bibersteinia)
Derived from the reference map by orthology, which does not show that the pathway is active here.
Class: Pathway map

Heme biosynthesis, plants and bacteria, glutamate => heme (module M00121, complete in this genome):
Step 1: L-Glutamate => L-Glutamyl-tRNA(Glu). tRNA(Glu) + L-Glutamate + ATP <=> L-Glutamyl-tRNA(Glu) + Diphosphate + AMP (R05578, EC 6.1.1.17). Catalysed by glutamyl-tRNA synthetase: F542_4870.
Step 2: L-Glutamyl-tRNA(Glu) => (S)-4-Amino-5-oxopentanoate. L-Glutamyl-tRNA(Glu) + NADPH + H+ <=> (S)-4-Amino-5-oxopentanoate + tRNA(Glu) + NADP+ (R04109, EC 1.2.1.70). Catalysed by glutamyl-tRNA reductase: F542_7990.
Step 3: (S)-4-Amino-5-oxopentanoate => 5-Aminolevulinate. 5-Aminolevulinate <=> (S)-4-Amino-5-oxopentanoate (R02272, EC 5.4.3.8). Catalysed by glutamate-1-semialdehyde 2,1-aminomutase: F542_1270.
Step 4: 5-Aminolevulinate => Porphobilinogen. 2 5-Aminolevulinate <=> Porphobilinogen + 2 H2O (R00036, EC 4.2.1.24). Catalysed by porphobilinogen synthase: F542_1890.
Step 5: Porphobilinogen => Hydroxymethylbilane. 4 Porphobilinogen + H2O <=> Hydroxymethylbilane + 4 Ammonia (R00084, EC 2.5.1.61). Catalysed by hydroxymethylbilane synthase: F542_13620.
Step 6: Hydroxymethylbilane => Uroporphyrinogen III. Hydroxymethylbilane <=> Uroporphyrinogen III + H2O (R03165, EC 4.2.1.75). Catalysed by uroporphyrinogen-III synthase: F542_13610.
Step 7: Uroporphyrinogen III => Coproporphyrinogen III. Uroporphyrinogen III <=> Coproporphyrinogen III + 4 CO2 (R03197, EC 4.1.1.37). Catalysed by uroporphyrinogen decarboxylase: F542_5710.
Step 8: Coproporphyrinogen III => Protoporphyrinogen IX. Coproporphyrinogen III + 2 S-Adenosyl-L-methionine <=> Protoporphyrinogen IX + 2 CO2 + 2 L-Methionine + 2 5'-Deoxyadenosine (R06895, EC 1.3.98.3). Catalysed by oxygen-independent coproporphyrinogen III oxidase: F542_7750.
Step 9: Protoporphyrinogen IX => Protoporphyrin. Protoporphyrinogen IX + 3 Quinone <=> Protoporphyrin + 3 Hydroquinone (R09489, EC 1.3.5.3). Catalysed by menaquinone-dependent protoporphyrinogen oxidase: F542_1430.
Step 10: Protoporphyrin => Heme. Protoporphyrin + Fe2+ <=> Heme + 2 H+ (R00310, EC 4.98.1.1). Catalysed by protoporphyrin/coproporphyrin ferrochelatase: F542_3340.

Menaquinone biosynthesis, chorismate (+ polyprenyl-PP) => menaquinol (module M00116, complete in this genome):
Step 1: Chorismate <=> Isochorismate (R01717, EC 5.4.4.2). Catalysed by menaquinone-specific isochorismate synthase: F542_15770.
Step 2: Isochorismate => 2-Succinyl-5-enolpyruvyl-6-hydroxy-3-cyclohexene-1-carboxylate. Isochorismate + 2-Oxoglutarate <=> 2-Succinyl-5-enolpyruvyl-6-hydroxy-3-cyclohexene-1-carboxylate + CO2 (R08165, EC 2.2.1.9). Catalysed by 2-succinyl-5-enolpyruvyl-6-hydroxy-3-cyclohexene-1-carboxylate synthase: F542_1260.
Step 3: 2-Succinyl-5-enolpyruvyl-6-hydroxy-3-cyclohexene-1-carboxylate => (1R,6R)-6-Hydroxy-2-succinylcyclohexa-2,4-diene-1-carboxylate. 2-Succinyl-5-enolpyruvyl-6-hydroxy-3-cyclohexene-1-carboxylate <=> (1R,6R)-6-Hydroxy-2-succinylcyclohexa-2,4-diene-1-carboxylate + Pyruvate (R08166, EC 4.2.99.20). Catalysed by 2-succinyl-6-hydroxy-2,4-cyclohexadiene-1-carboxylate synthase: F542_1250.
Step 4: (1R,6R)-6-Hydroxy-2-succinylcyclohexa-2,4-diene-1-carboxylate => 2-Succinylbenzoate. 2-Succinylbenzoate + H2O <=> (1R,6R)-6-Hydroxy-2-succinylcyclohexa-2,4-diene-1-carboxylate (R04031, EC 4.2.1.113). Catalysed by o-succinylbenzoate synthase: F542_13410.
Step 5: 2-Succinylbenzoate => 2-Succinylbenzoyl-CoA. ATP + 2-Succinylbenzoate + CoA <=> AMP + Diphosphate + 2-Succinylbenzoyl-CoA (R04030, EC 6.2.1.26). Catalysed by o-succinylbenzoate---CoA ligase: F542_10570.
Step 6: 2-Succinylbenzoyl-CoA => 1,4-Dihydroxy-2-naphthoyl-CoA. 2-Succinylbenzoyl-CoA <=> 1,4-Dihydroxy-2-naphthoyl-CoA + H2O (R07263, EC 4.1.3.36). Catalysed by naphthoate synthase: F542_1820.
Step 7: 1,4-Dihydroxy-2-naphthoyl-CoA => 1,4-Dihydroxy-2-naphthoate. 1,4-Dihydroxy-2-naphthoyl-CoA + H2O <=> 1,4-Dihydroxy-2-naphthoate + CoA (R07262, EC 3.1.2.28). Catalysed by 1,4-dihydroxy-2-naphthoyl-CoA hydrolase: F542_20010.
Step 8: 1,4-Dihydroxy-2-naphthoate + all-trans-Polyprenyl diphosphate => Demethylmenaquinol. all-trans-Polyprenyl diphosphate + 1,4-Dihydroxy-2-naphthoate <=> Demethylmenaquinol + Diphosphate + CO2 (R10757, EC 2.5.1.74). Catalysed by 1,4-dihydroxy-2-naphthoate polyprenyltransferase: F542_3660.
Step 9: Demethylmenaquinol => Menaquinol. Demethylmenaquinol + S-Adenosyl-L-methionine <=> Menaquinol + S-Adenosyl-L-homocysteine (R09736, EC 2.1.1.163). Catalysed by demethylmenaquinone methyltransferase / 2-methoxy-6-polyprenyl-1,4-benzoquinol methylase: F542_1440.

Ubiquinone biosynthesis, prokaryotes, chorismate (+ polyprenyl-PP) => ubiquinol (module M00117, complete in this genome):
Step 1: Chorismate <=> 4-Hydroxybenzoate. 4-Hydroxybenzoate + Pyruvate <=> Chorismate (R01302, EC 4.1.3.40). Catalysed by chorismate lyase: F542_1120.
Step 2: 4-Hydroxybenzoate + all-trans-Polyprenyl diphosphate => 4-Hydroxy-3-polyprenylbenzoate. all-trans-Polyprenyl diphosphate + 4-Hydroxybenzoate <=> 4-Hydroxy-3-polyprenylbenzoate + Diphosphate (R05000, EC 2.5.1.39). Catalysed by 4-hydroxybenzoate polyprenyltransferase: F542_10290.
Step 3: 4-Hydroxy-3-polyprenylbenzoate => 2-Polyprenylphenol. 2-Polyprenylphenol + CO2 <=> 4-Hydroxy-3-polyprenylbenzoate (R04985, EC 4.1.1.98). Catalysed by 4-hydroxy-3-polyprenylbenzoate decarboxylase: F542_2820; flavin prenyltransferase: F542_8620.
Step 4: 2-Polyprenylphenol => 2-Polyprenyl-6-hydroxyphenol. 2-Polyprenylphenol + NADPH + H+ + Oxygen <=> 2-Polyprenyl-6-hydroxyphenol + NADP+ + H2O (R08768, EC 1.14.13.240). Catalysed by 2-polyprenylphenol 6-hydroxylase: F542_12750.
Step 5: 2-Polyprenyl-6-hydroxyphenol => 2-Polyprenyl-6-methoxyphenol. 2-Polyprenyl-6-hydroxyphenol + S-Adenosyl-L-methionine <=> 2-Polyprenyl-6-methoxyphenol + S-Adenosyl-L-homocysteine (R08769, EC 2.1.1.222). Catalysed by 2-polyprenyl-6-hydroxyphenyl methylase / 3-demethylubiquinone-9 3-methyltransferase: F542_11780.
Step 6: 2-Polyprenyl-6-methoxyphenol => 2-Methoxy-6-all-trans-polyprenyl-1,4-benzoquinol. 2-Polyprenyl-6-methoxyphenol + Oxygen <=> 2-Methoxy-6-all-trans-polyprenyl-1,4-benzoquinol + H2O (R12658, EC 1.14.13.-). Catalysed by 2-octaprenyl-6-methoxyphenol hydroxylase: F542_8400.
Step 7: 2-Methoxy-6-all-trans-polyprenyl-1,4-benzoquinol => 5-Methoxy-2-methyl-3-(all-trans-polyprenyl)benzene-1,4-diol. S-Adenosyl-L-methionine + 2-Methoxy-6-all-trans-polyprenyl-1,4-benzoquinol <=> S-Adenosyl-L-homocysteine + 5-Methoxy-2-methyl-3-(all-trans-polyprenyl)benzene-1,4-diol (R09737, EC 2.1.1.201). Catalysed by demethylmenaquinone methyltransferase / 2-methoxy-6-polyprenyl-1,4-benzoquinol methylase: F542_1440.
Step 8: 5-Methoxy-2-methyl-3-(all-trans-polyprenyl)benzene-1,4-diol => 3-Demethylubiquinol. 5-Methoxy-2-methyl-3-(all-trans-polyprenyl)benzene-1,4-diol + Reduced acceptor + Oxygen <=> 3-Demethylubiquinol + Acceptor + H2O (R12067, EC 1.14.99.60). Catalysed by 3-demethoxyubiquinol 3-hydroxylase: F542_19870.
Step 9: 3-Demethylubiquinol => Ubiquinol. S-Adenosyl-L-methionine + 3-Demethylubiquinol <=> S-Adenosyl-L-homocysteine + Ubiquinol (R12657, EC 2.1.1.64). Catalysed by 2-polyprenyl-6-hydroxyphenyl methylase / 3-demethylubiquinone-9 3-methyltransferase: F542_11780.

Tetrahydrofolate biosynthesis, GTP => THF (module M00126, complete in this genome):
Step 1: GTP => Formamidopyrimidine nucleoside triphosphate. GTP + H2O <=> Formamidopyrimidine nucleoside triphosphate (R00428, EC 3.5.4.16). Catalysed by GTP cyclohydrolase IA: F542_8350.
Step 2: Formamidopyrimidine nucleoside triphosphate => 2,5-Diaminopyrimidine nucleoside triphosphate. Formamidopyrimidine nucleoside triphosphate + H2O <=> 2,5-Diaminopyrimidine nucleoside triphosphate + Formate (R05046, EC 3.5.4.16). Catalysed by GTP cyclohydrolase IA: F542_8350.
Step 3: 2,5-Diaminopyrimidine nucleoside triphosphate <=> 2,5-Diamino-6-(5'-triphosphoryl-3',4'-trihydroxy-2'-oxopentyl)-amino-4-oxopyrimidine (R05048, EC 3.5.4.16). Catalysed by GTP cyclohydrolase IA: F542_8350.
Step 4: 2,5-Diamino-6-(5'-triphosphoryl-3',4'-trihydroxy-2'-oxopentyl)-amino-4-oxopyrimidine => 7,8-Dihydroneopterin 3'-triphosphate. 7,8-Dihydroneopterin 3'-triphosphate + H2O <=> 2,5-Diamino-6-(5'-triphosphoryl-3',4'-trihydroxy-2'-oxopentyl)-amino-4-oxopyrimidine (R04639, EC 3.5.4.16). Catalysed by GTP cyclohydrolase IA: F542_8350.
Step 5: 7,8-Dihydroneopterin 3'-triphosphate => Dihydroneopterin phosphate. 7,8-Dihydroneopterin 3'-triphosphate + H2O <=> Dihydroneopterin phosphate + Diphosphate (R04638, EC 3.6.1.67). Catalysed by dihydroneopterin triphosphate diphosphatase: F542_8370.
Step 6: Dihydroneopterin phosphate => 7,8-Dihydroneopterin. Reaction R04621. No gene is listed for this step.
Step 7: 7,8-Dihydroneopterin => 6-(Hydroxymethyl)-7,8-dihydropterin. 7,8-Dihydroneopterin <=> Glycolaldehyde + 6-(Hydroxymethyl)-7,8-dihydropterin (R03504, EC 4.1.2.25). Catalysed by 7,8-dihydroneopterin aldolase/epimerase/oxygenase: F542_19940.
Step 8: 6-(Hydroxymethyl)-7,8-dihydropterin => 6-Hydroxymethyl-7,8-dihydropterin diphosphate. ATP + 6-(Hydroxymethyl)-7,8-dihydropterin <=> AMP + 6-Hydroxymethyl-7,8-dihydropterin diphosphate (R03503, EC 2.7.6.3). Catalysed by 2-amino-4-hydroxy-6-hydroxymethyldihydropteridine diphosphokinase: F542_7280.
Step 9: From the product of step 7: 6-(Hydroxymethyl)-7,8-dihydropterin => Dihydropteroate. 6-(Hydroxymethyl)-7,8-dihydropterin + 4-Aminobenzoate <=> Dihydropteroate + H2O (R03066, EC 2.5.1.15). Catalysed by dihydropteroate synthase: F542_2110.
Step 10: From the product of step 8: 6-Hydroxymethyl-7,8-dihydropterin diphosphate => Dihydropteroate. 6-Hydroxymethyl-7,8-dihydropterin diphosphate + 4-Aminobenzoate <=> Diphosphate + Dihydropteroate (R03067, EC 2.5.1.15). Catalysed by dihydropteroate synthase: F542_2110.
Step 11: Dihydropteroate => Dihydrofolate. ATP + Dihydropteroate + L-Glutamate <=> ADP + Orthophosphate + Dihydrofolate (R02237, EC 6.3.2.12, 6.3.2.17). Catalysed by dihydrofolate synthase / folylpolyglutamate synthase: F542_12050.
Step 12: Dihydrofolate <=> Tetrahydrofolate. Tetrahydrofolate + NAD+ <=> Dihydrofolate + NADH + H+ (R00936, EC 1.5.1.3). Catalysed by dihydrofolate reductase: F542_8980. Alternatively: Tetrahydrofolate + NADP+ <=> Dihydrofolate + NADPH + H+ (R00939, EC 1.5.1.3). Catalysed by dihydrofolate reductase: F542_8980.

Pyrimidine ribonucleotide biosynthesis, UMP => UDP/UTP,CDP/CTP (module M00052, complete in this genome):
Step 1: UMP <=> UDP. ATP + UMP <=> ADP + UDP (R00158, EC 2.7.4.22). Catalysed by uridylate kinase: F542_10200.
Step 2: UDP <=> UTP. ATP + UDP <=> ADP + UTP (R00156, EC 2.7.4.6). Catalysed by nucleoside-diphosphate kinase: F542_16670.
Step 3: UTP => CTP. ATP + UTP + Ammonia <=> ADP + Orthophosphate + CTP (R00571, EC 6.3.4.2). Catalysed by CTP synthase: F542_16160. Alternatively: ATP + UTP + L-Glutamine + H2O <=> ADP + Orthophosphate + CTP + L-Glutamate (R00573, EC 6.3.4.2). Catalysed by CTP synthase: F542_16160.
Step 4: CTP <=> CDP. ATP + CDP <=> ADP + CTP (R00570, EC 2.7.4.6). Catalysed by nucleoside-diphosphate kinase: F542_16670.

Coenzyme A biosynthesis, pantothenate => CoA (module M00120, complete in this genome):
Step 1: Pantothenate => D-4'-Phosphopantothenate. ATP + Pantothenate <=> ADP + D-4'-Phosphopantothenate (R03018, EC 2.7.1.33). Catalysed by type I pantothenate kinase: F542_19250.
Step 2: D-4'-Phosphopantothenate => (R)-4'-Phosphopantothenoyl-L-cysteine. CTP + D-4'-Phosphopantothenate + L-Cysteine <=> CMP + Diphosphate + (R)-4'-Phosphopantothenoyl-L-cysteine (R04231, EC 6.3.2.5). Catalysed by phosphopantothenoylcysteine decarboxylase / phosphopantothenate---cysteine ligase: F542_2540.
Step 3: (R)-4'-Phosphopantothenoyl-L-cysteine => Pantetheine 4'-phosphate. (R)-4'-Phosphopantothenoyl-L-cysteine <=> Pantetheine 4'-phosphate + CO2 (R03269, EC 4.1.1.36). Catalysed by phosphopantothenoylcysteine decarboxylase / phosphopantothenate---cysteine ligase: F542_2540.
Step 4: Pantetheine 4'-phosphate => Dephospho-CoA. ATP + Pantetheine 4'-phosphate <=> Diphosphate + Dephospho-CoA (R03035, EC 2.7.7.3). Catalysed by pantetheine-phosphate adenylyltransferase: F542_6050.
Step 5: Dephospho-CoA => CoA. ATP + Dephospho-CoA <=> ADP + CoA (R00130, EC 2.7.1.24). Catalysed by dephospho-CoA kinase: F542_12720.

Molybdenum cofactor biosynthesis, GTP => molybdenum cofactor (module M00880, complete in this genome):
Step 1: GTP => (8S)-3',8-Cyclo-7,8-dihydroguanosine 5'-triphosphate. GTP + S-Adenosyl-L-methionine + Reduced acceptor <=> (8S)-3',8-Cyclo-7,8-dihydroguanosine 5'-triphosphate + 5'-Deoxyadenosine + L-Methionine + Acceptor (R09394, EC 4.1.99.22). Catalysed by GTP 3',8-cyclase: F542_11340.
Step 2: (8S)-3',8-Cyclo-7,8-dihydroguanosine 5'-triphosphate => Precursor Z. (8S)-3',8-Cyclo-7,8-dihydroguanosine 5'-triphosphate + H2O <=> Precursor Z + Diphosphate (R11372, EC 4.6.1.17). Catalysed by cyclic pyranopterin monophosphate synthase: F542_11350.
Step 3: Precursor Z => Molybdopterin. Precursor Z + 2 Thiocarboxy-[sulfur-carrier protein] <=> Molybdopterin + 2 Sulfur-carrier protein (R09395, EC 2.8.1.12). Catalysed by molybdopterin synthase catalytic subunit: F542_12010.
Step 4: Molybdopterin => Adenylated molybdopterin. ATP + Molybdopterin <=> Diphosphate + Adenylated molybdopterin (R09726, EC 2.7.7.75). Catalysed by molybdopterin adenylyltransferase: F542_20080.
Step 5: Adenylated molybdopterin => Molybdoenzyme molybdenum cofactor. Adenylated molybdopterin + Molybdate <=> Molybdoenzyme molybdenum cofactor + AMP + H2O (R09735, EC 2.10.1.1). Catalysed by molybdopterin molybdotransferase: F542_13310.

Adenine ribonucleotide biosynthesis, IMP => ADP,ATP (module M00049, complete in this genome):
Step 1: IMP => N6-(1,2-Dicarboxyethyl)-AMP. GTP + IMP + L-Aspartate <=> GDP + Orthophosphate + N6-(1,2-Dicarboxyethyl)-AMP (R01135, EC 6.3.4.4). Catalysed by adenylosuccinate synthase: F542_17230.
Step 2: N6-(1,2-Dicarboxyethyl)-AMP => AMP. N6-(1,2-Dicarboxyethyl)-AMP <=> Fumarate + AMP (R01083, EC 4.3.2.2). Catalysed by adenylosuccinate lyase: F542_10310.
Step 3: AMP => ADP. ATP + AMP <=> 2 ADP (R00127, EC 2.7.4.3). Catalysed by adenylate kinase: F542_15850.
Step 4: ADP => ATP. ATP + NDP <=> ADP + Nucleoside triphosphate (R00331, EC 2.7.4.6). Catalysed by nucleoside-diphosphate kinase: F542_16670.

Lipoic acid biosynthesis, plants and bacteria, octanoyl-ACP => dihydrolipoyl-E2/H (module M00881, complete in this genome):
Step 1: Octanoyl-[acp] => [Lipoyl-carrier protein E2]-N6-octanoyl-L-lysine. Octanoyl-[acp] + Lipoyl-carrier protein E2 <=> [Lipoyl-carrier protein E2]-N6-octanoyl-L-lysine + Acyl-carrier protein (R12427, EC 2.3.1.181). Catalysed by lipoyl(octanoyl) transferase: F542_80.
Step 2: [Lipoyl-carrier protein E2]-N6-octanoyl-L-lysine => Enzyme N6-(dihydrolipoyl)lysine. [Lipoyl-carrier protein E2]-N6-octanoyl-L-lysine + [Fe-S] cluster scaffold protein carrying a [4Fe-4S]2+ cluster + 2 S-Adenosyl-L-methionine + 2 Reduced [2Fe-2S] ferredoxin + 8 H+ <=> Enzyme N6-(dihydrolipoyl)lysine + [Fe-S] cluster scaffold protein + 2 Hydrogen sulfide + 4 Fe2+ + 2 L-Methionine + 2 5'-Deoxyadenosine + 2 Oxidized [2Fe-2S] ferredoxin (R12423, EC 2.8.1.8). Catalysed by lipoyl synthase: F542_90.
Step 3: From the substrate of step 1: Octanoyl-[acp] => [Glycine cleavage system H]-N6-octanoyl-L-lysine. Octanoyl-[acp] + Glycine cleavage system H <=> [Glycine cleavage system H]-N6-octanoyl-L-lysine + Acyl-carrier protein (R12428, EC 2.3.1.181). Catalysed by lipoyl(octanoyl) transferase: F542_80.
Step 4: [Glycine cleavage system H]-N6-octanoyl-L-lysine => Dihydrolipoylprotein. [Glycine cleavage system H]-N6-octanoyl-L-lysine + [Fe-S] cluster scaffold protein carrying a [4Fe-4S]2+ cluster + 2 S-Adenosyl-L-methionine + 2 Reduced [2Fe-2S] ferredoxin + 8 H+ <=> Dihydrolipoylprotein + [Fe-S] cluster scaffold protein + 2 Hydrogen sulfide + 4 Fe2+ + 2 L-Methionine + 2 5'-Deoxyadenosine + 2 Oxidized [2Fe-2S] ferredoxin (R12424, EC 2.8.1.8). Catalysed by lipoyl synthase: F542_90.

Riboflavin biosynthesis, plants and bacteria, GTP => riboflavin/FMN/FAD (module M00125, partly present):
Step 1: GTP => 2,5-Diamino-6-(5-phospho-D-ribosylamino)pyrimidin-4(3H)-one. GTP + 4 H2O <=> Formate + 2,5-Diamino-6-(5-phospho-D-ribosylamino)pyrimidin-4(3H)-one + 2 Orthophosphate (R00425, EC 3.5.4.25). Catalysed by 3,4-dihydroxy 2-butanone 4-phosphate synthase / GTP cyclohydrolase II: F542_4140.
Step 2: 2,5-Diamino-6-(5-phospho-D-ribosylamino)pyrimidin-4(3H)-one => 5-Amino-6-(5'-phosphoribosylamino)uracil. 2,5-Diamino-6-(5-phospho-D-ribosylamino)pyrimidin-4(3H)-one + H2O <=> 5-Amino-6-(5'-phosphoribosylamino)uracil + Ammonia (R03459, EC 3.5.4.26). Catalysed by diaminohydroxyphosphoribosylaminopyrimidine deaminase / 5-amino-6-(5-phosphoribosylamino)uracil reductase: F542_4160.
Step 3: 5-Amino-6-(5'-phosphoribosylamino)uracil => 5-Amino-6-(5'-phospho-D-ribitylamino)uracil. 5-Amino-6-(5'-phospho-D-ribitylamino)uracil + NADP+ <=> 5-Amino-6-(5'-phosphoribosylamino)uracil + NADPH + H+ (R03458, EC 1.1.1.193). Catalysed by diaminohydroxyphosphoribosylaminopyrimidine deaminase / 5-amino-6-(5-phosphoribosylamino)uracil reductase: F542_4160.
Step 4: 5-Amino-6-(5'-phospho-D-ribitylamino)uracil => 5-Amino-6-(1-D-ribitylamino)uracil. Reaction R07280. No gene is listed for this step.
Step 5: New starting compound: D-Ribulose 5-phosphate => L-3,4-Dihydroxybutan-2-one 4-phosphate. D-Ribulose 5-phosphate <=> L-3,4-Dihydroxybutan-2-one 4-phosphate + Formate (R07281, EC 4.1.99.12). Catalysed by 3,4-dihydroxy 2-butanone 4-phosphate synthase / GTP cyclohydrolase II: F542_4140.
Step 6: 5-Amino-6-(1-D-ribitylamino)uracil + L-3,4-Dihydroxybutan-2-one 4-phosphate => 6,7-Dimethyl-8-(D-ribityl)lumazine. 5-Amino-6-(1-D-ribitylamino)uracil + L-3,4-Dihydroxybutan-2-one 4-phosphate <=> 6,7-Dimethyl-8-(D-ribityl)lumazine + 2 H2O + Orthophosphate (R04457, EC 2.5.1.78). Catalysed by 6,7-dimethyl-8-ribityllumazine synthase: F542_4130.
Step 7: 6,7-Dimethyl-8-(D-ribityl)lumazine => Riboflavin. 2 6,7-Dimethyl-8-(D-ribityl)lumazine <=> Riboflavin + 5-Amino-6-(1-D-ribitylamino)uracil (R00066, EC 2.5.1.9). Catalysed by riboflavin synthase: F542_4150.
Step 8: Riboflavin => FMN. ATP + Riboflavin <=> ADP + FMN (R00549, EC 2.7.1.26). Catalysed by riboflavin kinase / FMN adenylyltransferase: F542_16310.
Step 9: FMN => FAD. ATP + FMN <=> Diphosphate + FAD (R00161, EC 2.7.7.2). Catalysed by riboflavin kinase / FMN adenylyltransferase: F542_16310.

Pimeloyl-ACP biosynthesis, BioC-BioH pathway, malonyl-ACP => pimeloyl-ACP (module M00572, partly present):
Step 1: Malonyl-[acyl-carrier protein] => Malonyl-[acp] methyl ester. Reaction R09543. No gene is listed for this step.
Step 2: Malonyl-[acp] methyl ester => 3-Ketoglutaryl-[acp] methyl ester. Malonyl-[acp] methyl ester + Malonyl-[acyl-carrier protein] <=> 3-Ketoglutaryl-[acp] methyl ester + CO2 + Acyl-carrier protein (R10115, EC 2.3.1.179, 2.3.1.41). Catalysed by 3-oxoacyl-[acyl-carrier-protein] synthase I: F542_3360, F542_590; 3-oxoacyl-[acyl-carrier-protein] synthase II: F542_620.
Step 3: 3-Ketoglutaryl-[acp] methyl ester => 3-Hydroxyglutaryl-[acp] methyl ester. 3-Ketoglutaryl-[acp] methyl ester + NADPH + H+ <=> 3-Hydroxyglutaryl-[acp] methyl ester + NADP+ (R10116, EC 1.1.1.100). Catalysed by 3-oxoacyl-[acyl-carrier protein] reductase: F542_18050, F542_610.
Step 4: 3-Hydroxyglutaryl-[acp] methyl ester => Enoylglutaryl-[acp] methyl ester. 3-Hydroxyglutaryl-[acp] methyl ester <=> Enoylglutaryl-[acp] methyl ester + H2O (R10117, EC 4.2.1.59). Catalysed by 3-hydroxyacyl-[acyl-carrier-protein] dehydratase: F542_7510.
Step 5: Enoylglutaryl-[acp] methyl ester => Glutaryl-[acp] methyl ester. Enoylglutaryl-[acp] methyl ester + NADPH + H+ <=> Glutaryl-[acp] methyl ester + NADP+ (R10118, EC 1.3.1.10). Catalysed by enoyl-[acyl-carrier protein] reductase I: F542_11160.
Step 6: Glutaryl-[acp] methyl ester => 3-Ketopimeloyl-[acp] methyl ester. Glutaryl-[acp] methyl ester + Malonyl-[acyl-carrier protein] <=> 3-Ketopimeloyl-[acp] methyl ester + CO2 + Acyl-carrier protein (R10119, EC 2.3.1.179, 2.3.1.41). Catalysed by 3-oxoacyl-[acyl-carrier-protein] synthase I: F542_3360, F542_590; 3-oxoacyl-[acyl-carrier-protein] synthase II: F542_620.
Step 7: 3-Ketopimeloyl-[acp] methyl ester => 3-Hydroxypimeloyl-[acp] methyl ester. 3-Ketopimeloyl-[acp] methyl ester + NADPH + H+ <=> 3-Hydroxypimeloyl-[acp] methyl ester + NADP+ (R10120, EC 1.1.1.100). Catalysed by 3-oxoacyl-[acyl-carrier protein] reductase: F542_18050, F542_610.
Step 8: 3-Hydroxypimeloyl-[acp] methyl ester => Enoylpimeloyl-[acp] methyl ester. 3-Hydroxypimeloyl-[acp] methyl ester <=> Enoylpimeloyl-[acp] methyl ester + H2O (R10121, EC 4.2.1.59). Catalysed by 3-hydroxyacyl-[acyl-carrier-protein] dehydratase: F542_7510.
Step 9: Enoylpimeloyl-[acp] methyl ester => Pimeloyl-[acyl-carrier protein] methyl ester. Enoylpimeloyl-[acp] methyl ester + NADPH + H+ <=> Pimeloyl-[acyl-carrier protein] methyl ester + NADP+ (R10122, EC 1.3.1.10). Catalysed by enoyl-[acyl-carrier protein] reductase I: F542_11160.
Step 10: Pimeloyl-[acyl-carrier protein] methyl ester => Pimeloyl-[acyl-carrier protein]. Reaction R09725. No gene is listed for this step.

De novo pyrimidine biosynthesis, glutamine (+ PRPP) => UMP (module M00051, partly present):
Step 1: L-Glutamine => Carbamoyl phosphate. 2 ATP + L-Glutamine + HCO3- + H2O <=> 2 ADP + Orthophosphate + L-Glutamate + Carbamoyl phosphate (R00575, EC 6.3.5.5). Catalysed by carbamoyl-phosphate synthase large subunit: F542_3020; carbamoyl-phosphate synthase small subunit: F542_3030.
Step 2: Carbamoyl phosphate => N-Carbamoyl-L-aspartate. Reaction R01397. No gene is listed for this step.
Step 3: N-Carbamoyl-L-aspartate => (S)-Dihydroorotate. Reaction R01993. No gene is listed for this step.
Step 4: (S)-Dihydroorotate => Orotate. (S)-Dihydroorotate + Fumarate <=> Orotate + Succinate (R01867, EC 1.3.98.1). Catalysed by dihydroorotate dehydrogenase (fumarate): F542_4910. Alternatively: (S)-Dihydroorotate + Quinone <=> Orotate + Hydroquinone (R01868, EC 1.3.5.2). Catalysed by dihydroorotate dehydrogenase: F542_12130.
Step 5: Orotate + 5-Phospho-alpha-D-ribose 1-diphosphate => Orotidine 5'-phosphate. Orotidine 5'-phosphate + Diphosphate <=> Orotate + 5-Phospho-alpha-D-ribose 1-diphosphate (R01870, EC 2.4.2.10). Catalysed by orotate phosphoribosyltransferase: F542_5540.
Step 6: Orotidine 5'-phosphate => UMP. Orotidine 5'-phosphate <=> UMP + CO2 (R00965, EC 4.1.1.23). Catalysed by orotidine-5'-phosphate decarboxylase: F542_10820.

C1-unit interconversion, prokaryotes (module M00140, partly present):
Step 1: Tetrahydrofolate => 5,10-Methylenetetrahydrofolate. 5,10-Methylenetetrahydrofolate + Glycine + H2O <=> Tetrahydrofolate + L-Serine (R00945, EC 2.1.2.1). Catalysed by glycine hydroxymethyltransferase: F542_9630.
Step 2: 5,10-Methylenetetrahydrofolate <=> 5,10-Methenyltetrahydrofolate. 5,10-Methylenetetrahydrofolate + NADP+ <=> 5,10-Methenyltetrahydrofolate + NADPH (R01220, EC 1.5.1.5). Catalysed by methylenetetrahydrofolate dehydrogenase (NADP+) / methenyltetrahydrofolate cyclohydrolase: F542_11870.
Step 3: 5,10-Methenyltetrahydrofolate <=> 10-Formyltetrahydrofolate. 5,10-Methenyltetrahydrofolate + H2O <=> 10-Formyltetrahydrofolate + H+ (R01655, EC 3.5.4.9). Catalysed by methylenetetrahydrofolate dehydrogenase (NADP+) / methenyltetrahydrofolate cyclohydrolase: F542_11870.
Step 4: 10-Formyltetrahydrofolate => Tetrahydrofolate. Reaction R00943. No gene is listed for this step.

Thiamine biosynthesis, archaea, AIR (+ NAD+) => TMP/TPP (module M00896, partly present):
Step 1: Glycine + NAD+ => ADP-5-ethyl-4-methylthiazole-2-carboxylate. Reaction R12026. No gene is listed for this step.
Step 2: ADP-5-ethyl-4-methylthiazole-2-carboxylate => 2-(2-Carboxy-4-methylthiazol-5-yl)ethyl phosphate. Reaction R10711. No gene is listed for this step.
Step 3: New starting compound: Aminoimidazole ribotide => 4-Amino-2-methyl-5-(phosphooxymethyl)pyrimidine. Reaction R03472. No gene is listed for this step.
Step 4: 4-Amino-2-methyl-5-(phosphooxymethyl)pyrimidine => 4-Amino-5-hydroxymethyl-2-methylpyrimidine diphosphate. ATP + 4-Amino-2-methyl-5-(phosphooxymethyl)pyrimidine <=> ADP + 4-Amino-5-hydroxymethyl-2-methylpyrimidine diphosphate (R04509, EC 2.7.4.7). Catalysed by hydroxymethylpyrimidine/phosphomethylpyrimidine kinase: F542_11480.
Step 5: 4-Amino-5-hydroxymethyl-2-methylpyrimidine diphosphate + 2-(2-Carboxy-4-methylthiazol-5-yl)ethyl phosphate => Thiamin monophosphate. 4-Amino-5-hydroxymethyl-2-methylpyrimidine diphosphate + 2-(2-Carboxy-4-methylthiazol-5-yl)ethyl phosphate <=> Thiamin monophosphate + Diphosphate + CO2 (R10712, EC 2.5.1.3). Catalysed by thiamine-phosphate pyrophosphorylase: F542_11490.
Step 6: Thiamin monophosphate => Thiamin diphosphate. ATP + Thiamin monophosphate <=> ADP + Thiamin diphosphate (R00617, EC 2.7.4.16). Catalysed by thiamine-monophosphate kinase: F542_4440.

Glutathione biosynthesis, glutamate => glutathione (module M00118, partly present):
Step 1: L-Glutamate => gamma-L-Glutamyl-L-cysteine. ATP + L-Glutamate + L-Cysteine <=> ADP + Orthophosphate + gamma-L-Glutamyl-L-cysteine (R00894, EC 6.3.2.2). Catalysed by glutamate---cysteine ligase: F542_20460.
Step 2: gamma-L-Glutamyl-L-cysteine => Glutathione. ATP + gamma-L-Glutamyl-L-cysteine + Glycine <=> ADP + Orthophosphate + Glutathione (R00497, EC 6.3.2.3). Catalysed by glutamate---cysteine ligase / glutathione synthase: F542_20460.

Further reactions:
- Uroporphyrinogen III => Precorrin 2. 2 S-Adenosyl-L-methionine + Uroporphyrinogen III <=> 2 S-Adenosyl-L-homocysteine + Precorrin 2 (R03194, EC 2.1.1.107). Catalysed by uroporphyrin-III C-methyltransferase: F542_13600.
- Adenylyl-[sulfur-carrier protein] => Thiocarboxy-[sulfur-carrier protein]. [Enzyme]-S-sulfanylcysteine + Adenylyl-[sulfur-carrier protein] + Reduced acceptor <=> AMP + Thiocarboxy-[sulfur-carrier protein] + [Enzyme]-cysteine + Acceptor (R07461, EC 2.8.1.4). Catalysed by tRNA uracil 4-sulfurtransferase: F542_13990.
- Coproporphyrin III => Fe-coproporphyrin III. Fe-coproporphyrin III + 2 H+ <=> Coproporphyrin III + Fe2+ (R11329, EC 4.99.1.9). Catalysed by protoporphyrin/coproporphyrin ferrochelatase: F542_3340.
- D-Fructose 6-phosphate => D-Mannose 6-phosphate. D-Mannose 6-phosphate <=> D-Fructose 6-phosphate (R00772, EC 5.3.1.8). Catalysed by mannose-6-phosphate isomerase: F542_2890.
- D-Glucose 1-phosphate => UDP-glucose. UTP + D-Glucose 1-phosphate <=> Diphosphate + UDP-glucose (R00289, EC 2.7.7.9). Catalysed by UTP--glucose-1-phosphate uridylyltransferase: F542_10750.
- 2-Oxo-3-hydroxy-4-phosphobutanoate <=> O-Phospho-4-hydroxy-L-threonine. O-Phospho-4-hydroxy-L-threonine + 2-Oxoglutarate <=> 2-Oxo-3-hydroxy-4-phosphobutanoate + L-Glutamate (R05085, EC 2.6.1.52). Catalysed by phosphoserine aminotransferase: F542_11020.
- Pyridoxine phosphate => Pyridoxal phosphate. Pyridoxine phosphate + Oxygen <=> Hydrogen peroxide + Pyridoxal phosphate (R00278, EC 1.4.3.5). Catalysed by pyridoxamine 5'-phosphate oxidase: F542_970.
- Thiamine => Thiamin diphosphate. ATP + Thiamine <=> AMP + Thiamin diphosphate (R00619, EC 2.7.6.2). Catalysed by thiamine pyrophosphokinase: F542_5440.
- 7,8-Diaminononanoate => Dethiobiotin. ATP + 7,8-Diaminononanoate + CO2 <=> ADP + Orthophosphate + Dethiobiotin (R03182, EC 6.3.3.3). Catalysed by dethiobiotin synthetase: F542_10840.
- Dethiobiotin => Biotin. Dethiobiotin + Sulfur donor + 2 S-Adenosyl-L-methionine + 2 e- + 2 H+ <=> Biotin + 2 L-Methionine + 2 5'-Deoxyadenosine (R01078, EC 2.8.1.6). Catalysed by biotin synthase: F542_4010.
- L-Valine <=> 3-Methyl-2-oxobutanoic acid. L-Valine + 2-Oxoglutarate <=> 3-Methyl-2-oxobutanoic acid + L-Glutamate (R01214, EC 2.6.1.42). Catalysed by branched-chain amino acid aminotransferase: F542_6650.
- 8-Amino-7-(carboxyamino)nonanoate => Dethiobiotin. 8-Amino-7-(carboxyamino)nonanoate + ATP <=> Dethiobiotin + ADP + Orthophosphate (R12934, EC 6.3.3.3). Catalysed by dethiobiotin synthetase: F542_10840.
- D-Ribose 5-phosphate + D-Glyceraldehyde 3-phosphate + L-Glutamine => Pyridoxal phosphate. D-Ribose 5-phosphate + D-Glyceraldehyde 3-phosphate + L-Glutamine <=> Pyridoxal phosphate + L-Glutamate + 3 H2O + Orthophosphate (R10089, EC 4.3.3.6). Catalysed by pyridoxal 5'-phosphate synthase pdxS subunit: F542_14250; pyridoxal 5'-phosphate synthase pdxT subunit: F542_14260.
- Chorismate => 4-Amino-4-deoxychorismate. Chorismate + L-Glutamine <=> 4-Amino-4-deoxychorismate + L-Glutamate (R01716, EC 2.6.1.85). Catalysed by para-aminobenzoate synthetase component II: F542_4250; para-aminobenzoate synthetase component I: F542_4810.
- 4-Amino-4-deoxychorismate => 4-Aminobenzoate. 4-Amino-4-deoxychorismate <=> 4-Aminobenzoate + Pyruvate (R05553, EC 4.1.3.38). Catalysed by 4-amino-4-deoxychorismate lyase: F542_4800.
- GTP => 7,8-Dihydroneopterin 3'-triphosphate. GTP + H2O <=> 7,8-Dihydroneopterin 3'-triphosphate + Formate (R00424, EC 3.5.4.16). Catalysed by GTP cyclohydrolase IA: F542_8350.
- 7,8-Dihydroneopterin 3'-triphosphate => 6-Pyruvoyltetrahydropterin. 7,8-Dihydroneopterin 3'-triphosphate <=> 6-Pyruvoyltetrahydropterin + Triphosphate (R04286, EC 4.2.3.12). Catalysed by 6-pyruvoyltetrahydropterin/6-carboxytetrahydropterin synthase: F542_14350.
- 4-Methyl-5-(2-phosphooxyethyl)thiazole + 4-Amino-5-hydroxymethyl-2-methylpyrimidine diphosphate => Thiamin monophosphate. 4-Amino-5-hydroxymethyl-2-methylpyrimidine diphosphate + 4-Methyl-5-(2-phosphooxyethyl)thiazole <=> Diphosphate + Thiamin monophosphate (R03223, EC 2.5.1.3). Catalysed by thiamine-phosphate pyrophosphorylase: F542_11490.
- NAD+ => NADP+. ATP + NAD+ <=> ADP + NADP+ (R00104, EC 2.7.1.23). Catalysed by NAD+ kinase: F542_13710.
- Dihydrofolate <=> Folate. Dihydrofolate + NAD+ <=> Folate + NADH + H+ (R02235, EC 1.5.1.3). Catalysed by dihydrofolate reductase: F542_8980.
- Folate => Tetrahydrofolate. Tetrahydrofolate + 2 NAD+ <=> Folate + 2 NADH + 2 H+ (R00937, EC 1.5.1.3). Catalysed by dihydrofolate reductase: F542_8980.
- Tetrahydrofolate <=> THF-L-glutamate. ATP + Tetrahydrofolate + L-Glutamate <=> ADP + Orthophosphate + THF-L-glutamate (R00942, EC 6.3.2.17). Catalysed by dihydrofolate synthase / folylpolyglutamate synthase: F542_12050.
- Folate => Tetrahydrofolate. Tetrahydrofolate + 2 NADP+ <=> Folate + 2 NADPH + 2 H+ (R00940, EC 1.5.1.3). Catalysed by dihydrofolate reductase: F542_8980.
- Dihydrofolate <=> Folate. Dihydrofolate + NADP+ <=> Folate + NADPH + H+ (R02236, EC 1.5.1.3). Catalysed by dihydrofolate reductase: F542_8980.
- 4-Amino-5-hydroxymethyl-2-methylpyrimidine => 4-Amino-2-methyl-5-(phosphooxymethyl)pyrimidine. ATP + 4-Amino-5-hydroxymethyl-2-methylpyrimidine <=> ADP + 4-Amino-2-methyl-5-(phosphooxymethyl)pyrimidine (R03471, EC 2.7.1.49). Catalysed by hydroxymethylpyrimidine/phosphomethylpyrimidine kinase: F542_11480.
- 5-(2-Hydroxyethyl)-4-methylthiazole => 4-Methyl-5-(2-phosphooxyethyl)thiazole. ATP + 5-(2-Hydroxyethyl)-4-methylthiazole <=> ADP + 4-Methyl-5-(2-phosphooxyethyl)thiazole (R04448, EC 2.7.1.50). Catalysed by hydroxyethylthiazole kinase: F542_11470.
- Enzyme N6-(dihydrolipoyl)lysine <=> Enzyme N6-(lipoyl)lysine. Enzyme N6-(dihydrolipoyl)lysine + NAD+ <=> Enzyme N6-(lipoyl)lysine + NADH + H+ (R07618, EC 1.8.1.4). Catalysed by dihydrolipoyl dehydrogenase: F542_10700.
- Pyridoxal <=> Pyridoxal phosphate. ATP + Pyridoxal <=> ADP + Pyridoxal phosphate (R00174, EC 2.7.1.35). Catalysed by pyridoxine kinase: F542_1360.
- L-Methionine => S-Adenosyl-L-methionine. Orthophosphate + Diphosphate + S-Adenosyl-L-methionine <=> ATP + L-Methionine + H2O (R00177, EC 2.5.1.6). Catalysed by S-adenosylmethionine synthetase: F542_8060.
- Pyridoxine <=> Pyridoxine phosphate. ATP + Pyridoxine <=> ADP + Pyridoxine phosphate (R01909, EC 2.7.1.35). Catalysed by pyridoxine kinase: F542_1360.
- L-Cysteine => [Enzyme]-S-sulfanylcysteine. [Enzyme]-cysteine + L-Cysteine <=> [Enzyme]-S-sulfanylcysteine + L-Alanine (R07460, EC 2.8.1.7). Catalysed by cysteine desulfurase: F542_8490.
- Octanoic acid => [Lipoyl-carrier protein E2]-N6-octanoyl-L-lysine. ATP + Octanoic acid + Lipoyl-carrier protein E2 <=> [Lipoyl-carrier protein E2]-N6-octanoyl-L-lysine + AMP + Diphosphate (R12429, EC 6.3.1.20). Catalysed by lipoate---protein ligase: F542_19430.
- 7,8-Dihydrobiopterin => Tetrahydrobiopterin. Tetrahydrobiopterin + NADP+ <=> 7,8-Dihydrobiopterin + NADPH + H+ (R11765, EC 1.5.1.3). Catalysed by dihydrofolate reductase: F542_8980.
- THF-polyglutamate <=> THF-polyglutamate. ATP + THF-polyglutamate(n) + L-Glutamate <=> ADP + Orthophosphate + THF-polyglutamate(n+1) (R04241, EC 6.3.2.17). Catalysed by dihydrofolate synthase / folylpolyglutamate synthase: F542_12050.

Modules complete in this genome:
- Tetrahydrofolate biosynthesis, GTP => THF (M00126)
- Adenine ribonucleotide biosynthesis, IMP => ADP,ATP (M00049)
- Pyrimidine ribonucleotide biosynthesis, UMP => UDP/UTP,CDP/CTP (M00052)
- Menaquinone biosynthesis, chorismate (+ polyprenyl-PP) => menaquinol (M00116)
- Ubiquinone biosynthesis, prokaryotes, chorismate (+ polyprenyl-PP) => ubiquinol (M00117)
- Coenzyme A biosynthesis, pantothenate => CoA (M00120)
- Heme biosynthesis, plants and bacteria, glutamate => heme (M00121)
- Lipoic acid biosynthesis, plants and bacteria, octanoyl-ACP => dihydrolipoyl-E2/H (M00881)
- Molybdenum cofactor biosynthesis, GTP => molybdenum cofactor (M00880)
- Pyridoxal phosphate biosynthesis, R5P + glyceraldehyde-3P + glutamine => pyridoxal-P (M00916)
